Cardiolipin Biosynthesis CL(i-13:0/a-13:0/i-22:0/i-19:0) (SMP0055563, PW056480)

Organism: Homo sapiens
Category: Metabolite Pathway / Disease

Description:
Cardiolipin (CL) is an important component of the inner mitochondrial membrane where it constitutes about 20% of the total lipid composition. It is essential for the optimal function of numerous enzymes that are involved in mitochondrial energy metabolism. (Wikipedia) Cardiolipin biosynthesis occurs mainly in the mitochondria, but there also exists an alternative synthesis route for CDP-diacylglycerol that takes place in the endoplasmic reticulum. This second route may supplement this pathway. All membrane-localized enzymes are coloured dark green in the image. First, dihydroxyacetone phosphate (or glycerone phosphate) from glycolysis is used by the cytosolic enzyme glycerol-3-phosphate dehydrogenase [NAD(+)] to synthesize sn-glycerol 3-phosphate. Second, the mitochondrial outer membrane enzyme glycerol-3-phosphate acyltransferase esterifies an acyl-group to the sn-1 position of sn-glycerol 3-phosphate to form 1-acyl-sn-glycerol 3-phosphate (lysophosphatidic acid or LPA). Third, the enzyme 1-acyl-sn-glycerol-3-phosphate acyltransferase converts LPA into phosphatidic acid (PA or 1,2-diacyl-sn-glycerol 3-phosphate) by esterifying an acyl-group to the sn-2 position of the glycerol backbone. PA is then transferred to the inner mitochondrial membrane to continue cardiolipin synthesis. Fourth, magnesium-dependent phosphatidate cytidylyltransferase catalyzes the conversion of PA into CDP-diacylglycerol. Fifth, CDP-diacylglycerol--glycerol-3-phosphate 3-phosphatidyltransferase synthesizes phosphatidylglycerophosphate (PGP). Sixth, phosphatidylglycerophosphatase and protein-tyrosine phosphatase dephosphorylates PGP to form phosphatidylglycerol (PG). Last, cardiolipin synthase catalyzes the synthesis of cardiolipin by transferring a phosphatidyl group from a second CDP-diacylglycerol to PG. It requires a divalent metal cation cofactor. Newly synthesized cardiolipins undergo remodeling, a process carried out by the enzyme tafazzin. A mutated tafazzin gene disrupts this post-synthetic remodeling and causes Barth syndrome (BTHS), an X-linked human disease (PMID: 16973164). BTHS patients seem to lack acyl specificity and consequently, many potential cardiolipin species can exist (PMID: 16226238).

Steps:
1. NADH + Dihydroxyacetone phosphate + Hydrogen Ion => NAD + Glycerol 3-phosphate; enzyme: Glycerol-3-phosphate dehydrogenase [NAD(+)], cytoplasmic (GPD1)
2. Isotridecanoyl-CoA + Glycerol 3-phosphate => Coenzyme A + LPA(i-13:0/0:0); enzyme: Glycerol-3-phosphate acyltransferase 1, mitochondrial (GPAM)
3. Anteisotridecanoyl-CoA + LPA(i-13:0/0:0) => Coenzyme A + PA(i-13:0/a-13:0); enzyme: 1-acyl-sn-glycerol-3-phosphate acyltransferase epsilon (AGPAT5)
4. Cytidine triphosphate + PA(i-13:0/a-13:0) => CDP-DG(i-13:0/a-13:0) + Pyrophosphate; enzyme: Phosphatidate cytidylyltransferase 2 (CDS2); EC 2.7.7.41
5. CDP-DG(i-13:0/a-13:0) + Glycerol 3-phosphate => Cytidine monophosphate + PGP(i-13:0/a-13:0); enzyme: CDP-diacylglycerol--glycerol-3-phosphate 3-phosphatidyltransferase, mitochondrial (PGS1); EC 2.7.8.5
6. PGP(i-13:0/a-13:0) + Water => PG(i-13:0/a-13:0) + Phosphate; enzyme: Phosphatidylglycerophosphatase and protein-tyrosine phosphatase 1 (PTPMT1)
7. CDP-DG(i-22:0/i-19:0) + PG(i-13:0/a-13:0) => Cytidine monophosphate + CL(i-13:0/a-13:0/i-22:0/i-19:0); enzyme: Cardiolipin synthase (CRLS1)

Linked pathways:
Glycolysis via Dihydroxyacetone phosphate

Proteins:
Phosphatidate cytidylyltransferase 2 (CDS2, O95674); Cardiolipin synthase (CRLS1, Q9UJA2); CDP-diacylglycerol--glycerol-3-phosphate 3-phosphatidyltransferase, mitochondrial (PGS1, Q32NB8); Glycerol-3-phosphate acyltransferase 1, mitochondrial (GPAM, Q9HCL2); Glycerol-3-phosphate dehydrogenase [NAD(+)], cytoplasmic (GPD1, P21695); Phosphatidylglycerophosphatase and protein-tyrosine phosphatase 1 (PTPMT1, Q8WUK0); 1-acyl-sn-glycerol-3-phosphate acyltransferase epsilon (AGPAT5, Q9NUQ2)

Metabolites:
Anteisotridecanoyl-CoA; CDP-DG(i-13:0/a-13:0); CDP-DG(i-22:0/i-19:0); CL(i-13:0/a-13:0/i-22:0/i-19:0); Coenzyme A; Cytidine monophosphate; Cytidine triphosphate; Dihydroxyacetone phosphate; Glycerol 3-phosphate; Hydrogen Ion; Isotridecanoyl-CoA; LPA(i-13:0/0:0); NAD; NADH; PA(i-13:0/a-13:0); PG(i-13:0/a-13:0); PGP(i-13:0/a-13:0); Phosphate; Pyrophosphate; Water

References:
PMID 16678169, PMID 21173190, PMID 22409430, PMID 18238778, PMID 16460752, PMID 24549054, PMID 7772607, PMID 14702039, PMID 17974005